L-arginine biosynthesis IV (archaebacteria) in an organism or community that the file does not name
Subsystem of B_wexlerae (DriesClose/Validation-PaRMMoSaHN), a genome-scale metabolic model of an organism or community that the file does not name. It holds 5 reactions and 5 genes.

- H2O + 2 ATP + L-Glutamine + H2CO3 -> Phosphate + 2 H+ + 2 ADP + L-Glutamate + Carbamoylphosphate in the cytosol. hydrogen-carbonate:L-glutamine amido-ligase (ADP-forming, carbamate-phosphorylating) (EC 6.3.5.5, 2.7.2.9), encoded by KMAKEL_05115 and KMAKEL_05120.
- Carbamoylphosphate + Ornithine -> Phosphate + H+ + Citrulline in the cytosol. Carbamoyl-phosphate:L-ornithine carbamoyltransferase (EC 2.1.3.3), encoded by KMAKEL_07565.
- ATP + L-Aspartate + Citrulline -> PPi + 2 H+ + AMP + L-Argininosuccinate in the cytosol. L-Citrulline:L-aspartate ligase (AMP-forming) (EC 6.3.4.5), encoded by KMAKEL_05600.
- L-Argininosuccinate <-> Fumarate + L-Arginine in the cytosol. 2-(Nomega-L-arginino)succinate arginine-lyase (fumarate-forming) (EC 4.3.2.1), encoded by KMAKEL_01325.
- NH3 + 2 ATP + H2CO3 -> Phosphate + 2 H+ + 2 ADP + Carbamoylphosphate in the cytosol. rxn07456 (EC 6.3.5.5, 2.7.2.9), encoded by KMAKEL_05115 and KMAKEL_05120.

Genes: KMAKEL_05115, KMAKEL_05120, KMAKEL_01325, KMAKEL_07565, KMAKEL_05600